Urea cycle in Escherichia coli KTE65
Subsystem of AGORA2 Escherichia coli KTE65, a genome-scale metabolic model of Escherichia coli KTE65, version 2.01. It holds 8 reactions and 18 genes.

- Acetyl-CoA + L-glutamate -> N-acetyl-L-glutamate(2-) + CoA + H+ in the cytosol. N-acetylglutamate synthase (EC 2.3.1.1), encoded by 1182672.3.2991_1.peg.
- N(2)-acetyl-L-ornithine + H2O <-> Acetate + Ornithine in the cytosol. Acetylornithine deacetylase, reversible (EC 3.5.1.14, 3.5.1.16), encoded by 1182672.3.1730_10.peg or 1182672.3.2791.peg or 1182672.3.3617.peg.
- L-arginine + Glycine <-> guanidinoacetic acid + Ornithine in the cytosol. Glycine Amidinotransferase, Cytosolic (EC 2.1.4.1), encoded by A1U3_RS03890 or A1U3_RS00960 or A1U3_RS11910 or A1U3_RS20915.
- Carbamoyl phosphate + Ornithine <-> L-citrulline + H+ + phosphate in the cytosol. ornithine carbamoyltransferase (EC 2.1.3.3), encoded by 1182672.3.4680_21.peg or 1182672.3.4685_21.peg.
- H+ + Ornithine -> CO2 + Putrescine in the cytosol. Ornithine Decarboxylase (EC 4.1.1.17), encoded by (A1U3_RS09315 or A1U3_RS21490 or WP_000839776.1 or WP_001362902.1) or (WP_001120719.1 or A1U3_RS09855).
- S-Adenosylmethioninamine + Putrescine -> 5-Methylthioadenosine + H+ + Spermidine in the cytosol. Spermidine Synthase (EC 2.5.1.16), encoded by A1U3_RS00400.
- 2-acetamido-5-oxopentanoate + NADP+ + phosphate <-> N-acetyl-L-gamma-glutamyl phosphate(3-) + H+ + NADPH in the cytosol. N-acetyl-g-glutamyl-phosphate reductase (EC 1.2.1.38), encoded by 1182672.3.4277.peg.
- L-Glutamate 5-semialdehyde -> 1-Pyrroline-5-carboxylate + H2O + H+ in the cytosol. L-Glutamate 5-Semialdehyde Dehydratase (Spontaneous), no gene assigned.